One subsystem of agita_genomic (mishakula-group/Dechloromonas_agitata_GSM), a genome-scale metabolic model of an organism or community that the file does not name: 8 reactions and 5 genes.
The model file names no subsystems; reactions are grouped by the subsystem or pathway that their identifiers have in BiGG, VMH, KEGG or MetaCyc, so a group may be only a fragment of its pathway.

reaction | equation | compartment | EC | gene rule | PMID
6-thioinosine 5'-monophosphate:diphosphate phospho-D-ribosyltransferase | Mercaptopurine-c0 + PRPP-c0 ⇌ 6-Thioinosine 5'-monophosphate-c0 + PPi-c0 | cytosol | 2.4.2.8 | - | -
6-thioinosine 5'-monophosphate:NAD+ oxidoreductase | 6-Thioinosine 5'-monophosphate-c0 + H2O-c0 + NAD-c0 ⇌ 6-Thioxanthine 5'-monophosphate-c0 + H+-c0 + NADH-c0 | cytosol | 1.1.1.205, 1.2.1.14 | NZ_KI912532_1_2762509_2761061 | -
6-thioxanthine 5'-monophosphate:L-glutamine amido-ligase (AMP-forming) | 6-Thioxanthine 5'-monophosphate-c0 + ATP-c0 + L-Glutamine-c0 + H2O-c0 → 6-Thioguanosine monophosphate-c0 + AMP-c0 + L-Glutamate-c0 + 3 H+-c0 + PPi-c0 | cytosol | 6.3.5.2, 6.3.4.1 | NZ_KI912532_1_2760967_2759342 | -
6-thioguanosine monophosphate:diphosphate phospho-D-ribosyltransferase | PRPP-c0 + Thioguanine-c0 ⇌ 6-Thioguanosine monophosphate-c0 + PPi-c0 | cytosol | 2.4.2.8 | - | -
inosine triphosphate pyrophosphatase | 6-Thioinosine-5'-triphosphate + H2O-c0 → 6-Thioinosine 5'-monophosphate-c0 + H+-c0 + PPi-c0 | cytosol | 3.6.1.9, 3.6.1.12, 3.6.1.65 | NZ_KI912532_1_3502391_3501948 or NZ_KI912532_1_676148_675546 | -
5'-deoxy-5-fluorouridine:phosphate deoxy-alpha-D-ribosyltransferase | Doxifluridine + Phosphate-c0 ⇌ 5-FU-c0 + 5-Deoxyribose-1-phosphate | cytosol | 2.4.2.2, 2.4.2.4 | NZ_KI912532_1_2083391_2083699 | -
5-fluorouridine:phosphate alpha-D-ribosyltransferase | 5-FU-c0 + Ribose 1-phosphate-c0 ⇌ 5-Fluorouridine + Phosphate-c0 | cytosol | 2.4.2.2, 2.4.2.3 | NZ_KI912532_1_2083391_2083699 | -
5-fluorodeoxyuridine:phosphate deoxy-alpha-D-ribosyltransferase | deoxyribose-1-phosphate-c0 + 5-FU-c0 ⇌ Floxuridine + Phosphate-c0 | cytosol | 2.4.2.2, 2.4.2.4 | NZ_KI912532_1_2083391_2083699 | -

Subsystem: Drug metabolism - other enzymes